Path2Models BMID000000140871: Biosynthesis of vancomycin group antibiotics
Organism: Archaeoglobus fulgidus (strain ATCC 49558 / VC-16 / DSM 4304 / JCM 9628 / NBRC 100126)
1 reaction and 2 genes.
The model assigns no subsystems; reactions are grouped by the KEGG pathway of their KEGG reaction, so a group may be only a fragment of its pathway. Arrows are two-way because the pipeline did not curate directions.

- H2O + dTDP-4-dehydro-6-deoxy-alpha-D-glucose <=> dTDP-alpha-D-glucose in the intracellular. dTDPglucose 4,6-hydro-lyase (EC 4.2.1.46), encoded by rfbB [AF0324] or MetaCyc_GJBC_333_MONOMER.

Genes: rfbB, MetaCyc_GJBC_333_MONOMER